SRR9205586.asm1 (Gibbons-Lab/2021_microbiome_course_data): Thiamine metabolism
Organism: an organism or community that the file does not name
3 reactions and 2 genes.
The model file names no subsystems; reactions are grouped by the subsystem or pathway that their identifiers have in BiGG, VMH, KEGG or MetaCyc, so a group may be only a fragment of its pathway.

1. 4 amino 5 hydroxymethyl 2 methylpyrimidine synthetase
   5-amino-1-(5-phospho-D-ribosyl)imidazole + 2 H+ => 4-Amino-5-hydroxymethyl-2-methylpyrimidine + Glycolaldehyde + Phosphate  (cytosol)
   Genes: k141_66_261
   MetaNetX MNXR95632

2. Thiazole synthesis from xylulose
   L-Cysteine + 1-deoxy-D-xylulose + Oxidized ferredoxin + L-Tyrosine => 4-Hydroxy-benzyl alcohol + 4-Methyl-5-(2-hydroxyethyl)-thiazole + CO2 + Reduced ferredoxin + H2O + 2 H+ + Ammonium + Pyruvate  (cytosol)
   Genes: k141_66_262
   MetaNetX MNXR104863

3. Thiaminase, EC 3.5.99.2
   H2O + Thiamin => 4-Amino-5-hydroxymethyl-2-methylpyrimidine + 4-Methyl-5-(2-hydroxyethyl)-thiazole + H+  (cytosol)
   MetaNetX MNXR138876

Genes: k141_66_261, k141_66_262